# Cardiolipin Biosynthesis CL(i-14:0/i-15:0/i-19:0/18:2(9Z,11Z)) (SMP0062855, PW063811)

Organism: Homo sapiens
Category: Disease

## Summary
Cardiolipin (CL) is an important component of the inner mitochondrial membrane where it constitutes about 20% of the total lipid composition. It is essential for the optimal function of numerous enzymes that are involved in mitochondrial energy metabolism. (Wikipedia) Cardiolipin biosynthesis occurs mainly in the mitochondria, but there also exists an alternative synthesis route for CDP-diacylglycerol that takes place in the endoplasmic reticulum. This second route may supplement this pathway. All membrane-localized enzymes are coloured dark green in the image. First, dihydroxyacetone phosphate (or glycerone phosphate) from glycolysis is used by the cytosolic enzyme glycerol-3-phosphate dehydrogenase [NAD(+)] to synthesize sn-glycerol 3-phosphate. Second, the mitochondrial outer membrane enzyme glycerol-3-phosphate acyltransferase esterifies an acyl-group to the sn-1 position of sn-glycerol 3-phosphate to form 1-acyl-sn-glycerol 3-phosphate (lysophosphatidic acid or LPA). Third, the enzyme 1-acyl-sn-glycerol-3-phosphate acyltransferase converts LPA into phosphatidic acid (PA or 1,2-diacyl-sn-glycerol 3-phosphate) by esterifying an acyl-group to the sn-2 position of the glycerol backbone. PA is then transferred to the inner mitochondrial membrane to continue cardiolipin synthesis. Fourth, magnesium-dependent phosphatidate cytidylyltransferase catalyzes the conversion of PA into CDP-diacylglycerol. Fifth, CDP-diacylglycerol--glycerol-3-phosphate 3-phosphatidyltransferase synthesizes phosphatidylglycerophosphate (PGP). Sixth, phosphatidylglycerophosphatase and protein-tyrosine phosphatase dephosphorylates PGP to form phosphatidylglycerol (PG). Last, cardiolipin synthase catalyzes the synthesis of cardiolipin by transferring a phosphatidyl group from a second CDP-diacylglycerol to PG. It requires a divalent metal cation cofactor. Newly synthesized cardiolipins undergo remodeling, a process carried out by the enzyme tafazzin. A mutated tafazzin gene disrupts this post-synthetic remodeling and causes Barth syndrome (BTHS), an X-linked human disease (PMID: 16973164). BTHS patients seem to lack acyl specificity and consequently, many potential cardiolipin species can exist (PMID: 16226238).

## Reactions and transport
1. NADH + Dihydroxyacetone phosphate + Hydrogen Ion => NAD + Glycerol 3-phosphate; enzyme: Glycerol-3-phosphate dehydrogenase [NAD(+)], cytoplasmic (GPD1)
2. Isotetradecanoyl-CoA + Glycerol 3-phosphate => Coenzyme A + LPA(i-14:0/0:0); enzyme: Glycerol-3-phosphate acyltransferase 1, mitochondrial (GPAM)
3. LPA(i-14:0/0:0) + Isopentadecanoyl-CoA => Coenzyme A + PA(i-14:0/i-15:0); enzyme: 1-acyl-sn-glycerol-3-phosphate acyltransferase epsilon (AGPAT5)
4. Cytidine triphosphate + PA(i-14:0/i-15:0) => CDP-DG(i-14:0/i-15:0) + Pyrophosphate; enzyme: Phosphatidate cytidylyltransferase 2 (CDS2); EC 2.7.7.41
5. CDP-DG(i-14:0/i-15:0) + Glycerol 3-phosphate => PGP(i-14:0/i-15:0) + Cytidine monophosphate; enzyme: CDP-diacylglycerol--glycerol-3-phosphate 3-phosphatidyltransferase, mitochondrial (PGS1); EC 2.7.8.5
6. PGP(i-14:0/i-15:0) + Water => PG(i-14:0/i-15:0) + Phosphate; enzyme: Phosphatidylglycerophosphatase and protein-tyrosine phosphatase 1 (PTPMT1)
7. PG(i-14:0/i-15:0) + CDP-DG(i-19:0/18:2(9Z,11Z)) => Cytidine monophosphate + CL(i-14:0/i-15:0/i-19:0/18:2(9Z,11Z)); enzyme: Cardiolipin synthase (CRLS1)

## Linked pathways
Glycolysis via Dihydroxyacetone phosphate

## Proteins
Phosphatidate cytidylyltransferase 2 (CDS2, O95674); Cardiolipin synthase (CRLS1, Q9UJA2); CDP-diacylglycerol--glycerol-3-phosphate 3-phosphatidyltransferase, mitochondrial (PGS1, Q32NB8); Glycerol-3-phosphate acyltransferase 1, mitochondrial (GPAM, Q9HCL2); Glycerol-3-phosphate dehydrogenase [NAD(+)], cytoplasmic (GPD1, P21695); Phosphatidylglycerophosphatase and protein-tyrosine phosphatase 1 (PTPMT1, Q8WUK0); 1-acyl-sn-glycerol-3-phosphate acyltransferase epsilon (AGPAT5, Q9NUQ2)

## Metabolites
CDP-DG(i-14:0/i-15:0); CDP-DG(i-19:0/18:2(9Z,11Z)); CL(i-14:0/i-15:0/i-19:0/18:2(9Z,11Z)); Coenzyme A; Cytidine monophosphate; Cytidine triphosphate; Dihydroxyacetone phosphate; Glycerol 3-phosphate; Hydrogen Ion; Isopentadecanoyl-CoA; Isotetradecanoyl-CoA; LPA(i-14:0/0:0); NAD; NADH; PA(i-14:0/i-15:0); PG(i-14:0/i-15:0); PGP(i-14:0/i-15:0); Phosphate; Pyrophosphate; Water

## References
PMID 16678169, PMID 21173190, PMID 22409430, PMID 18238778, PMID 16460752, PMID 24549054, PMID 7772607, PMID 14702039, PMID 17974005